Path2Models BMID000000142271: Pyrimidine metabolism
Organism: Bartonella vinsonii subsp. berkhoffii (strain Winnie)
35 reactions and 33 genes.
The model assigns no subsystems; reactions are grouped by the KEGG pathway of their KEGG reaction, so a group may be only a fragment of its pathway. Arrows are two-way because the pipeline did not curate directions.

reaction | equation | compartment | EC | gene rule | PMID
ATP:UMP phosphotransferase | UDP + ADP <-> ATP + UMP(2-) | intracellular | 2.7.4.14, 2.7.4.22, 2.7.4.25, 2.7.4.4 | BVwin_03760 or BVwin_00860 | -
orotidine-5'-phosphate carboxy-lyase (UMP-forming) | H(+) + orotidine 5'-phosphate(3-) <-> CO(2) + UMP(2-) | intracellular | 4.1.1.23 | BVwin_12480 | -
Uridine triphosphate pyrophosphohydrolase | H(+) + diphosphate(3-) + UMP(2-) <-> UTP (3-) + H2O | intracellular | 3.1.3.31, 3.1.4.1, 3.6.1.19, 3.6.1.23, 3.6.1.8, 3.6.1.9 | BVwin_00480 | -
UTP:RNA uridylyltransferase | diphosphate(3-) + A 3'-phosphopolynucleotide <-> UTP (3-) + A 3'-phosphopolynucleotide | intracellular | 2.7.7.48, 2.7.7.52, 2.7.7.6 | BVwin_04410 or BVwin_05440 or BVwin_05450 or BVwin_09020 | -
polyribonucleotide:phosphate uridylyltransferase | UDP + A 3'-phosphopolynucleotide <-> A 3'-phosphopolynucleotide + phosphate | intracellular | 2.7.7.8 | BVwin_01900 | -
CTP:RNA cytidylyltransferase (DNA-directed) | A 3'-phosphopolynucleotide + CTP(3-) <-> diphosphate(3-) + A 3'-phosphopolynucleotide | intracellular | 2.7.7.48, 2.7.7.6 | BVwin_04410 or BVwin_05440 or BVwin_05450 or BVwin_09020 | -
polyribonucleotide:phosphate cytidylyltransferase | CDP + A 3'-phosphopolynucleotide <-> A 3'-phosphopolynucleotide + phosphate | intracellular | 2.7.7.8 | BVwin_01900 | -
Orotidine-5'-phosphate:diphosphate phospho-alpha-D-ribosyl-transferase | orotate + 5-phosphoribosyl diphosphate <-> diphosphate(3-) + orotidine 5'-phosphate(3-) | intracellular | 2.4.2.10 | BVwin_04430 | -
Deoxycytidine triphosphate:DNA deoxynucleotidyltransferase (DNA-directed) | diphosphate(3-) + DNA <-> dCTP(3-) + DNA | intracellular | 2.7.7.7 | BVwin_00050 or BVwin_00060 or BVwin_01070 or BVwin_02120 or BVwin_04830 or BVwin_07540 or BVwin_08670 or BVwin_14720 | -
ATP:dCDP phosphotransferase | H(+) + ATP + dCDP <-> dCTP(3-) + ADP | intracellular | 2.7.4.6 | BVwin_04920 | -
dCTP aminohydrolase | H(+) + H2O + dCTP(3-) <-> NH4(+) + dUTP(3-) | intracellular | 3.5.4.13, 3.5.4.14 | BVwin_02450 | -
dUTP nucleotidohydrolase | H2O + dUTP(3-) <-> H(+) + diphosphate(3-) + dUMP | intracellular | 3.6.1.19, 3.6.1.23 | BVwin_13230 or BVwin_00480 | -
ATP:dUMP phosphotransferase | dUDP + ADP <-> dUMP + ATP | intracellular | 2.7.4.14, 2.7.4.22, 2.7.4.25, 2.7.4.4, 2.7.4.9, 2.7.4.- | BVwin_07530 | -
5,10-Methylenetetrahydrofolate:dUMP C-methyltransferase | (6R)-5,10-methylenetetrahydrofolate + dUMP <-> dTMP + dihydrofolate(2-) | intracellular | 2.1.1.45 | BVwin_06210 | -
ATP:dTMP phosphotransferase | dTDP + ADP <-> dTMP + ATP | intracellular | 2.7.4.12, 2.7.4.9 | BVwin_07530 | -
deoxythymidine triphosphate:DNA deoxynucleotidyltransferase (DNA-directed) | diphosphate(3-) + DNA <-> dTTP(3-) + DNA | intracellular | 2.7.7.7 | BVwin_00050 or BVwin_00060 or BVwin_01070 or BVwin_02120 or BVwin_04830 or BVwin_07540 or BVwin_08670 or BVwin_14720 | -
ATP:dTDP phosphotransferase | H(+) + dTDP + ATP <-> dTTP(3-) + ADP | intracellular | 2.7.4.6 | BVwin_04920 | -
ATP:dUDP phosphotransferase | H(+) + ATP + dUDP <-> dUTP(3-) + ADP | intracellular | 2.7.4.6 | BVwin_04920 | -
CTP aminohydrolase | H(+) + H2O + CTP(3-) <-> UTP (3-) + NH4(+) | intracellular | 3.5.4.13 | BVwin_02450 | -
UTP:ammonia ligase (ADP-forming) | 2 H(+) + CTP(3-) + ADP + phosphate <-> UTP (3-) + NH4(+) + ATP | intracellular | 6.3.4.2 | BVwin_05080 | -
ATP:UDP phosphotransferase | H(+) + UDP + ATP <-> UTP (3-) + ADP | intracellular | 2.7.4.6 | BVwin_04920 | -
UTP:L-glutamine amido-ligase (ADP-forming) | 2 H(+) + CTP(3-) + ADP + L-glutamate + phosphate <-> UTP (3-) + H2O + ATP + L-glutamine zwitterion | intracellular | 6.3.4.2 | BVwin_05080 | -
hydrogen-carbonate:L-glutamine amido-ligase (ADP-forming, carbamate-phosphorylating) | H2O + 2 ATP + L-glutamine zwitterion + bicarbonate <-> 2 H(+) + carbamoyl phosphate(2-) + 2 ADP + L-glutamate + phosphate | intracellular | 6.3.5.5 | BVwin_09910 or BVwin_09940 | -
carbamoyl-phosphate:L-aspartate carbamoyltransferase | H(+) + N-carbamoyl-L-aspartate(2-) + phosphate <-> carbamoyl phosphate(2-) + L-aspartate(1-) | intracellular | 2.1.3.2 | BVwin_06860 | -
(S)-dihydroorotate:fumarate oxidoreductase | orotate + succinate(2-) <-> (S)-dihydroorotate + fumarate(2-) | intracellular | 1.3.98.1 | BVwin_02850 | -
(S)-dihydroorotate amidohydrolase | H2O + (S)-dihydroorotate <-> H(+) + N-carbamoyl-L-aspartate(2-) | intracellular | 3.5.2.3 | BVwin_04540 or BVwin_06850 | -
(S)-dihydroorotate:quinone oxidoreductase | orotate + a quinol <-> a quinone + (S)-dihydroorotate | intracellular | 1.3.5.2 | BVwin_02850 | -
(S)-dihydroorotate:NAD+ oxidoreductase | H(+) + NADH(2-) + orotate <-> (S)-dihydroorotate + NAD(+) | intracellular | 1.3.1.14, 1.3.3.2, 1.3.99.11 | BVwin_02850 | -
ATP:CDP phosphotransferase | H(+) + CDP + ATP <-> CTP(3-) + ADP | intracellular | 2.7.4.3, 2.7.4.6 | BVwin_04920 | -
ATP:CMP phosphotransferase | CDP + ADP <-> ATP + CMP | intracellular | 2.7.4.14, 2.7.4.25, 2.7.4.3 | BVwin_00860 | -
2'-Deoxyuridine 5'-diphosphate:oxidized-thioredoxin 2'-oxidoreductase | thioredoxin + UDP <-> thioredoxin disulfide + H2O + dUDP | intracellular | 1.17.4.1 | BVwin_01740 or BVwin_01750 | -
NADPH:oxidized-thioredoxin oxidoreductase | H(+) + thioredoxin disulfide + NADPH <-> thioredoxin + NADP(+) | intracellular | 1.6.4.5, 1.8.1.9 | BVwin_09980 | -
2'-Deoxycytidine diphosphate:oxidized-thioredoxin 2'-oxidoreductase | thioredoxin + CDP <-> thioredoxin disulfide + H2O + dCDP | intracellular | 1.17.4.1 | BVwin_01740 or BVwin_01750 | -
ATP:dCMP phosphotransferase | dCDP + ADP <-> dCMP(2-) + ATP | intracellular | 2.7.4.14, 2.7.4.25, 2.7.4.- | BVwin_00860 | -
dCDP nucleotidohydrolase | H2O + dCDP <-> H(+) + dCMP(2-) + phosphate | intracellular | 3.6.1.12, 3.6.1.15, 3.6.1.19, 3.6.1.6, 3.6.1.9 | BVwin_00860 | -

Genes: BVwin_01740, BVwin_01750, BVwin_03760, BVwin_00860, BVwin_09910, BVwin_09940, BVwin_06860, BVwin_04540, BVwin_06850, BVwin_02850, BVwin_04430, BVwin_01900, BVwin_04410, BVwin_05440, BVwin_05450, BVwin_09020, BVwin_04920, BVwin_02450, BVwin_05080, BVwin_09980, BVwin_00050, BVwin_00060, BVwin_01070, BVwin_02120, BVwin_04830, BVwin_07540, BVwin_08670, BVwin_14720, BVwin_13230, BVwin_00480, BVwin_07530, BVwin_06210, BVwin_12480